One subsystem of Path2Models BMID000000141048, a genome-scale metabolic model of Yersinia pestis (strain Z176003): 28 reactions and 20 genes.
The model assigns no subsystems; reactions are grouped by the KEGG pathway of their KEGG reaction, so a group may be only a fragment of its pathway. Arrows are two-way because the pipeline did not curate directions.

1. R07764, EC 4.2.1.134
   H2O + (2E)-Octadecenoyl-[acp] ⇌ 3-Hydroxyoctadecanoyl-[acp]  (intracellular)
   Genes: YPZ3_0962 or YPZ3_1325
   KEGG R07764

2. R07763, EC 1.1.1.100
   H(+) + 3-Oxostearoyl-[acp] + NADPH ⇌ 3-Hydroxyoctadecanoyl-[acp] + NADP(+)  (intracellular)
   Genes: YPZ3_1327 or YPZ3_2089
   KEGG R07763

3. (3R)-3-Hydroxypalmitoyl-[acyl-carrier-protein]:NADP+ oxidoreductase, EC 1.1.1.100, 2.3.1.85, 2.3.1.86
   H(+) + 3-oxopalmitoyl-[acyl-carrier protein] + NADPH ⇌ (3R)-3-Hydroxypalmitoyl-[acyl-carrier protein] + NADP(+)  (intracellular)
   Genes: YPZ3_1327 or YPZ3_2089
   KEGG R04543

4. (3R)-3-Hydroxypalmitoyl-[acyl-carrier-protein] hydro-lyase, EC 2.3.1.85, 2.3.1.86, 4.2.1.59, 4.2.1.61
   H2O + trans-Hexadec-2-enoyl-[acp] ⇌ (3R)-3-Hydroxypalmitoyl-[acyl-carrier protein]  (intracellular)
   Genes: YPZ3_0962 or YPZ3_1305 or YPZ3_1325
   KEGG R04544

5. (3R)-3-Hydroxytetradecanoyl-[acyl-carrier-protein]:NADP+ oxidoreductase, EC 1.1.1.100, 2.3.1.85, 2.3.1.86
   H(+) + 3-Oxotetradecanoyl-[acp] + NADPH ⇌ (3R)-3-Hydroxytetradecanoyl-[acyl-carrier protein] + NADP(+)  (intracellular)
   Genes: YPZ3_1327 or YPZ3_2089
   KEGG R04566

6. (3R)-3-Hydroxypalmitoyl-[acyl-carrier-protein] hydro-lyase, EC 2.3.1.85, 2.3.1.86, 4.2.1.59, 4.2.1.61
   H2O + trans-Tetradec-2-enoyl-[acp] ⇌ (3R)-3-Hydroxytetradecanoyl-[acyl-carrier protein]  (intracellular)
   Genes: YPZ3_0962 or YPZ3_1305 or YPZ3_1325
   KEGG R04568

7. (3R)-3-Hydroxydodecanoyl-[acyl-carrier-protein]:NADP+ oxidoreductase, EC 1.1.1.100, 2.3.1.85, 2.3.1.86
   H(+) + 3-Oxododecanoyl-[acp] + NADPH ⇌ (R)-3-Hydroxydodecanoyl-[acp] + NADP(+)  (intracellular)
   Genes: YPZ3_1327 or YPZ3_2089
   KEGG R04964

8. (3R)-3-Hydroxybutanoyl-[acyl-carrier-protein] hydro-lyase, EC 2.3.1.85, 2.3.1.86, 4.2.1.58, 4.2.1.59, 4.2.1.60, 4.2.1.61
   H2O + trans-Dodec-2-enoyl-[acp] ⇌ (R)-3-Hydroxydodecanoyl-[acp]  (intracellular)
   Genes: YPZ3_0962 or YPZ3_1305 or YPZ3_1325
   KEGG R04965

9. (3R)-3-Hydroxydecanoyl-[acyl-carrier-protein]:NADP+ oxidoreductase, EC 1.1.1.100, 2.3.1.85, 2.3.1.86
   H(+) + 3-Oxodecanoyl-[acp] + NADPH ⇌ (3R)-3-Hydroxydecanoyl-[acyl-carrier protein] + NADP(+)  (intracellular)
   Genes: YPZ3_1327 or YPZ3_2089
   KEGG R04534

10. (3R)-3-Hydroxybutanoyl-[acyl-carrier-protein] hydro-lyase, EC 2.3.1.85, 2.3.1.86, 4.2.1.58, 4.2.1.59, 4.2.1.60, 4.2.1.61
   H2O + trans-Dec-2-enoyl-[acp] ⇌ (3R)-3-Hydroxydecanoyl-[acyl-carrier protein]  (intracellular)
   Genes: YPZ3_0962 or YPZ3_1305 or YPZ3_1325
   KEGG R04535

11. (3R)-3-Hydroxyoctanoyl-[acyl-carrier-protein]:NADP+ oxidoreductase, EC 1.1.1.100, 2.3.1.85, 2.3.1.86
   H(+) + 3-Oxooctanoyl-[acp] + NADPH ⇌ (3R)-3-Hydroxyoctanoyl-[acyl-carrier protein] + NADP(+)  (intracellular)
   Genes: YPZ3_1327 or YPZ3_2089
   KEGG R04536

12. (3R)-3-Hydroxybutanoyl-[acyl-carrier-protein] hydro-lyase, EC 2.3.1.85, 2.3.1.86, 4.2.1.58, 4.2.1.59, 4.2.1.61
   H2O + trans-Oct-2-enoyl-[acp] ⇌ (3R)-3-Hydroxyoctanoyl-[acyl-carrier protein]  (intracellular)
   Genes: YPZ3_0962 or YPZ3_1305 or YPZ3_1325
   KEGG R04537

13. (3R)-3-Hydroxyhexanoyl-[acyl-carrier-protein]:NADP+ oxidoreductase, EC 1.1.1.100, 2.3.1.85, 2.3.1.86
   H(+) + 3-Oxohexanoyl-[acp] + NADPH ⇌ (R)-3-Hydroxyhexanoyl-[acp] + NADP(+)  (intracellular)
   Genes: YPZ3_1327 or YPZ3_2089
   KEGG R04953

14. (3R)-3-Hydroxybutanoyl-[acyl-carrier-protein] hydro-lyase, EC 2.3.1.85, 2.3.1.86, 4.2.1.58, 4.2.1.59
   H2O + trans-Hex-2-enoyl-[acp] ⇌ (R)-3-Hydroxyhexanoyl-[acp]  (intracellular)
   Genes: YPZ3_0962 or YPZ3_1305 or YPZ3_1325
   KEGG R04954

15. (3R)-3-Hydroxybutanoyl-[acyl-carrier protein]:NADP+ oxidoreductase, EC 1.1.1.100, 2.3.1.85, 2.3.1.86
   H(+) + acetoacetyl-[acyl-carrier protein] + NADPH ⇌ NADP(+) + (3R)-3-Hydroxybutanoyl-[acyl-carrier protein]  (intracellular)
   Genes: YPZ3_1327 or YPZ3_2089
   KEGG R04533

16. (3R)-3-Hydroxybutanoyl-[acyl-carrier-protein] hydro-lyase, EC 4.2.1.58, 4.2.1.59
   H2O + But-2-enoyl-[acyl-carrier protein] ⇌ (3R)-3-Hydroxybutanoyl-[acyl-carrier protein]  (intracellular)
   Genes: YPZ3_0962 or YPZ3_1305 or YPZ3_1325
   KEGG R04428

17. acetyl-CoA:[acyl-carrier-protein] S-acetyltransferase, EC 2.3.1.179, 2.3.1.180, 2.3.1.38, 2.3.1.41, 2.3.1.85, 2.3.1.86
   CoA + acetyl-[acyl-carrier protein] ⇌ acetyl-CoA(4-) + holo-[acyl-carrier protein]  (intracellular)
   Genes: YPZ3_1840 or YPZ3_1841 or YPZ3_2091
   KEGG R01624

18. R07762, EC 2.3.1.179, 2.3.1.199, 2.3.1.41
   CO(2) + 3-Oxostearoyl-[acp] + holo-[acyl-carrier protein] ⇌ carboxyacetyl-[acyl-carrier protein] + palmitoyl-[acyl-carrier protein]  (intracellular)
   Genes: YPZ3_1301 or YPZ3_2088 or YPZ3_1326 or YPZ3_2547
   KEGG R07762

19. Acyl-[acyl-carrier-protein]:malonyl-[acyl-carrier-protein] C-acyltransferase (decarboxylating), EC 2.3.1.179, 2.3.1.180, 2.3.1.41, 2.3.1.85, 2.3.1.86
   acetyl-[acyl-carrier protein] + carboxyacetyl-[acyl-carrier protein] ⇌ acetoacetyl-[acyl-carrier protein] + CO(2) + holo-[acyl-carrier protein]  (intracellular)
   Genes: YPZ3_1840 or YPZ3_1841 or YPZ3_2091 or YPZ3_1326 or YPZ3_2547 or YPZ3_1301 or YPZ3_2088
   KEGG R04355

20. Tetradecanoyl-[acyl-carrier protein]:malonyl-[acyl-carrier-protein] C-acyltransferase (decarboxylating), EC 2.3.1.179, 2.3.1.180, 2.3.1.41, 2.3.1.85, 2.3.1.86
   CO(2) + 3-oxopalmitoyl-[acyl-carrier protein] + holo-[acyl-carrier protein] ⇌ carboxyacetyl-[acyl-carrier protein] + myristoyl-[acyl-carrier protein]  (intracellular)
   Genes: YPZ3_1301 or YPZ3_2088 or YPZ3_1326 or YPZ3_2547
   KEGG R04968

21. dodecanoyl-[acyl-carrier-protein]:malonyl-[acyl-carrier-protein] C-acyltransferase (decarboxylating), EC 2.3.1.179, 2.3.1.180, 2.3.1.41, 2.3.1.85, 2.3.1.86
   CO(2) + 3-Oxotetradecanoyl-[acp] + holo-[acyl-carrier protein] ⇌ carboxyacetyl-[acyl-carrier protein] + a dodecanoyl-[acp]  (intracellular)
   Genes: YPZ3_1301 or YPZ3_2088 or YPZ3_1326 or YPZ3_2547
   KEGG R04726

22. Decanoyl-[acyl-carrier protein]:malonyl-[acyl-carrier-protein] C-acyltransferase (decarboxylating), EC 2.3.1.179, 2.3.1.180, 2.3.1.41, 2.3.1.85, 2.3.1.86
   CO(2) + 3-Oxododecanoyl-[acp] + holo-[acyl-carrier protein] ⇌ decanoyl-[acyl-carrier protein] + carboxyacetyl-[acyl-carrier protein]  (intracellular)
   Genes: YPZ3_1301 or YPZ3_2088 or YPZ3_1326 or YPZ3_2547
   KEGG R04963

23. Octanoyl-[acyl-carrier protein]:malonyl-[acyl-carrier-protein] C-acyltransferase (decarboxylating), EC 2.3.1.179, 2.3.1.180, 2.3.1.41, 2.3.1.85, 2.3.1.86
   CO(2) + 3-Oxodecanoyl-[acp] + holo-[acyl-carrier protein] ⇌ carboxyacetyl-[acyl-carrier protein] + octanoyl-[acyl-carrier protein]  (intracellular)
   Genes: YPZ3_1301 or YPZ3_2088 or YPZ3_1326 or YPZ3_2547
   KEGG R04960

24. hexanoyl-[acyl-carrier protein]:malonyl-[acyl-carrier-protein] C-acyltransferase (decarboxylating), EC 2.3.1.179, 2.3.1.180, 2.3.1.41, 2.3.1.85, 2.3.1.86
   CO(2) + 3-Oxooctanoyl-[acp] + holo-[acyl-carrier protein] ⇌ carboxyacetyl-[acyl-carrier protein] + Hexanoyl-[acp]  (intracellular)
   Genes: YPZ3_1301 or YPZ3_2088 or YPZ3_1326 or YPZ3_2547
   KEGG R04957

25. butyryl-[acyl-carrier protein]:malonyl-[acyl-carrier-protein] C-acyltransferase (decarboxylating), EC 2.3.1.179, 2.3.1.180, 2.3.1.41, 2.3.1.85, 2.3.1.86
   CO(2) + 3-Oxohexanoyl-[acp] + holo-[acyl-carrier protein] ⇌ carboxyacetyl-[acyl-carrier protein] + Butyryl-[acp]  (intracellular)
   Genes: YPZ3_1301 or YPZ3_2088 or YPZ3_1326 or YPZ3_2547
   KEGG R04952

26. Malonyl-CoA:[acyl-carrier-protein] S-malonyltransferase, EC 2.3.1.0, 2.3.1.39, 2.3.1.85, 2.3.1.86
   CoA + carboxyacetyl-[acyl-carrier protein] ⇌ malonyl-CoA(5-) + holo-[acyl-carrier protein]  (intracellular)
   Genes: YPZ3_1333 or YPZ3_2090
   KEGG R01626

27. Acetyl-CoA:carbon-dioxide ligase (ADP-forming), EC 6.4.1.2
   H(+) + malonyl-CoA(5-) + ADP + phosphate ⇌ acetyl-CoA(4-) + ATP + bicarbonate  (intracellular)
   Genes: YPZ3_0967 or YPZ3_2537 or YPZ3_3142 or YPZ3_3143
   KEGG R00742

28. Palmitate:CoA ligase (AMP-forming), EC 6.2.1.12, 6.2.1.3
   diphosphate(3-) + AMP + palmitoyl-CoA ⇌ palmitate + CoA + ATP  (intracellular)
   Genes: YPZ3_0518 or YPZ3_1750
   KEGG R01280

Genes: YPZ3_0962, YPZ3_1325, YPZ3_1301, YPZ3_2088, YPZ3_1326, YPZ3_2547, YPZ3_1327, YPZ3_2089, YPZ3_1840, YPZ3_1841, YPZ3_2091, YPZ3_1305, YPZ3_1333, YPZ3_2090, YPZ3_0518, YPZ3_1750, YPZ3_0967, YPZ3_2537, YPZ3_3142, YPZ3_3143

Subsystem: Fatty acid biosynthesis